Path2Models BMID000000140275: Aminobenzoate degradation
Organism: Thiobacillus denitrificans (strain ATCC 25259)
5 reactions and 3 genes.
The model assigns no subsystems; reactions are grouped by the KEGG pathway of their KEGG reaction, so a group may be only a fragment of its pathway. Arrows are two-way because the pipeline did not curate directions.

- 3 H(+) + NADH(2-) + anthranilate + dioxygen <-> CO(2) + NH4(+) + catechol + NAD(+) in the intracellular. Anthranilate,NADH:oxygen oxidoreductase (1,2-hydroxylating, deaminating, decarboxylating) (EC 1.14.12.1), encoded by Tbd_0271.
- 3 H(+) + anthranilate + dioxygen + NADPH <-> CO(2) + NH4(+) + catechol + NADP(+) in the intracellular. Anthranilate,NADPH:oxygen oxidoreductase (1,2-hydroxylating, deaminating, decarboxylating) (EC 1.14.12.1), encoded by Tbd_0271.
- 2 H2O + benzonitrile <-> NH4(+) + benzoate in the intracellular. Nitrile aminohydrolase (EC 3.5.5.1, 3.5.5.5, 3.5.5.7), encoded by Tbd_0511.
- H2O + Benzoyl phosphate <-> 2 H(+) + benzoate + phosphate in the intracellular. Benzoyl phosphate phosphohydrolase (EC 3.6.1.7), encoded by Tbd_0859.
- H2O + crotonoyl-CoA(4-) <-> (S)-3-hydroxybutanoyl-CoA(4-) in the intracellular. (S)-3-Hydroxybutanoyl-CoA hydro-lyase (EC 4.2.1.-, 4.2.1.116, 4.2.1.17, 4.2.1.55), no gene assigned.

Genes: Tbd_0271, Tbd_0859, Tbd_0511